AGORA2 Pseudomonas aeruginosa MPAO1 P1: Fatty acid oxidation
Organism: Pseudomonas aeruginosa MPAO1 P1
22 reactions and 44 genes.
Reactions are grouped by the subsystem they have in other AGORA2 strains.

- Acetyl-CoA + Butanoyl-CoA <=> 3-Oxohexanoyl-CoA + CoA in the cytoplasm. acetyl-CoA C-acyltransferase (butanoyl-CoA) (r) (EC 2.3.1.16), encoded by O1O_RS40215 or O1O_RS46735 or WP_003113978.1 or O1O_RS42255 or O1O_RS36290 or O1O_RS52505 or O1O_RS47110 or O1O_RS41685 or O1O_RS50390 or WP_003113500.1 or O1O_RS47110 or WP_003114307.1 or O1O_RS52505 or O1O_RS45510 or WP_003102247.1 or O1O_RS50390 or O1O_RS40215 or O1O_RS32425 or O1O_RS46735 or O1O_RS42255 or WP_003098466.1 or WP_003087747.1 or O1O_RS36290.
- Acetyl-CoA + Hexanoyl-CoA (n-C6:0CoA) <=> 3-Oxooctanoyl-CoA + CoA in the cytoplasm. acetyl-CoA C-acyltransferase (hexanoyl-CoA) (r) (EC 2.3.1.16), encoded by WP_003113978.1 or O1O_RS42255 or O1O_RS36290 or O1O_RS40215 or O1O_RS46735 or O1O_RS41685 or O1O_RS50390 or O1O_RS52505 or O1O_RS47110.
- Acetyl-CoA + Octanoyl-CoA (n-C8:0CoA) <=> 3-Oxodecanoyl-CoA + CoA in the cytoplasm. acetyl-CoA C-acyltransferase (octanoyl-CoA) (r) (EC 2.3.1.16), encoded by O1O_RS50390 or O1O_RS41685 or O1O_RS47110 or O1O_RS52505 or O1O_RS36290 or WP_003113978.1 or O1O_RS42255 or O1O_RS46735 or O1O_RS40215.
- Acetyl-CoA + Decanoyl-CoA (n-C10:0CoA) <=> 3-Oxododecanoyl-CoA + CoA in the cytoplasm. acetyl-CoA C-acyltransferase (decanoyl-CoA) (r) (EC 2.3.1.16), encoded by O1O_RS41685 or O1O_RS50390 or O1O_RS47110 or O1O_RS52505 or O1O_RS42255 or WP_003113978.1 or O1O_RS36290 or O1O_RS40215 or O1O_RS46735.
- Acetyl-CoA + Dodecanoyl-CoA (n-C12:0CoA) <=> 3-Oxotetradecanoyl-CoA + CoA in the cytoplasm. acetyl-CoA C-acyltransferase (dodecanoyl-CoA) (r) (EC 2.3.1.16), encoded by WP_003113978.1 or O1O_RS42255 or O1O_RS36290 or O1O_RS40215 or O1O_RS46735 or O1O_RS41685 or O1O_RS50390 or O1O_RS47110 or O1O_RS52505.
- Acetyl-CoA + Tetradecanoyl-CoA (n-C14:0CoA) <=> 3-oxopalmitoyl-CoA(4-) + CoA in the cytoplasm. acetyl-CoA C-acyltransferase (tetradecanoyl-CoA) (r) (EC 2.3.1.16), encoded by O1O_RS40215 or O1O_RS46735 or WP_003113978.1 or O1O_RS42255 or O1O_RS36290 or O1O_RS47110 or O1O_RS52505 or O1O_RS41685 or O1O_RS50390.
- H2O + O-Acylcarnitine <=> R total + L-Carnitine + H+ in the cytoplasm. O-Acylcarnitine acylhydrolase, encoded by WP_003113441.1.
- L-Carnitine + NAD+ <=> 3-Dehydrocarnitine + H+ + NADH in the cytoplasm. Carnitine:NAD+ 3-oxidoreductase, encoded by O1O_RS51900.
- Acetyl-CoA + ATP + Bicarbonate => ADP + H+ + Malonyl-CoA + phosphate in the cytoplasm. Acetyl Coenzyme A Carboxylase (EC 6.4.1.2), encoded by O1O_RS43310 or O1O_RS39440 or O1O_RS39445.
- acyl carrier protein + Malonyl-CoA <=> CoA + Malonyl-[acyl-carrier protein] in the cytoplasm. Malonyl Coenzyme A-Acp Transacylase (EC 2.3.1.85), encoded by O1O_RS33735 or O1O_RS46965.
- cis,cis-11,14-eicosadienoyl-CoA + H2O => CoA + Cis,Cis-11,14-Eicosadienoic Acid + H+ in the cytoplasm. Acylcoa Hydrolase, Cis, Cis-11, 14-Eicosadienoyl Coenzyme A, encoded by O1O_RS45320.
- (13Z,16Z)-Docosadi-13,16-enoyl-CoA + H2O <=> CoA + 13,16-Docosadienoic acid + 2 H+ in the cytoplasm. (13Z,16Z)-Docosadi-13,16-enoyl-CoA hydrolase, encoded by O1O_RS45320.
- H2O + Octanoyl-ACP (n-C8:0ACP) => acyl carrier protein + H+ + octanoate (n-C8:0) in the cytoplasm. fatty-acyl-ACP hydrolase (EC 3.1.2.21), encoded by O1O_RS45320.
- acyl carrier protein + Acetyl-CoA <=> Acetyl-ACP + CoA in the cytoplasm. Acetyl Coenzyme A Acp Transacylase (EC 2.3.1.38), encoded by ((O1O_RS46980 or O1O_RS47780) and (O1O_RS38385 or O1O_RS47850)) or WP_003113896.1 or WP_024082598.1.
- Decanoyl-ACP (n-C10:0ACP) + H2O <=> acyl carrier protein + caprate + H+ in the cytoplasm. fatty-acyl-ACP hydrolase, encoded by O1O_RS45320.
- (S)-3-Hydroxyacyl-CoA + NAD+ <=> 3-Oxoacyl-CoA + H+ + NADH in the cytoplasm. (3S)-3-Hydroxyacyl-CoA:NAD+ oxidoreductase, encoded by WP_003100703.1 or O1O_RS47705 or O1O_RS42260 or WP_003102518.1 or O1O_RS46730 or O1O_RS51900 or WP_003114059.1 or WP_003114595.1 or O1O_RS40220 or WP_003113884.1 or O1O_RS53255.
- 3-Hydroxybutanoyl-CoA + NADP+ <=> Acetoacetyl-CoA + 2 H+ + NADPH in the cytoplasm. (S)-3-Hydroxybutanoyl-CoA:NADP+ oxidoreductase, encoded by O1O_RS51900 or O1O_RS53255.
- clupanodonyl CoA + H2O => clupanodonic acid + CoA + H+ in the cytoplasm. Palmitoyl Coenzyme A Hydrolase (EC 3.1.2.2), encoded by O1O_RS45320.
- 11Z,14Z,17Z-Eicosatrienoyl Coenzyme A + H2O => 11,14,17-Eicosatrienoic acid + CoA + H+ in the cytoplasm. Palmitoyl Coenzyme A Hydrolase (EC 3.1.2.2), encoded by O1O_RS45320.
- adrenyl coenzyme A + H2O => adrenic acid + CoA + H+ in the cytoplasm. Palmitoyl Coenzyme A Hydrolase (EC 3.1.2.2), encoded by O1O_RS45320.
- (R)-10-Hydroxystearate <=> H2O + octadecenoate (n-C18:1) in the cytoplasm. (R)-10-Hydroxystearate 10-hydro-lyase, encoded by WP_003114737.1 or O1O_RS54965.
- O2 + Palmitoyl-CoA (n-C16:0CoA) + All-trans-Retinol => Retinyl Palmitate + CoA + H2O in the cytoplasm. Palmitoyl-CoA:retinol O-acyltransferase, encoded by WP_003114221.1 or O1O_RS49335.

Genes: O1O_RS40215, O1O_RS46735, WP_003113978.1, O1O_RS42255, O1O_RS36290, O1O_RS52505, O1O_RS47110, O1O_RS41685, O1O_RS50390, WP_003113500.1, WP_003114307.1, O1O_RS45510, WP_003102247.1, O1O_RS32425, WP_003098466.1, WP_003087747.1, WP_003113441.1, O1O_RS43310, O1O_RS39440, O1O_RS39445, O1O_RS46980, O1O_RS47780, O1O_RS38385, O1O_RS47850, WP_003113896.1, WP_024082598.1, O1O_RS45320, O1O_RS51900, WP_003100703.1, O1O_RS47705, O1O_RS42260, WP_003102518.1, O1O_RS46730, WP_003114059.1, WP_003114595.1, O1O_RS40220, WP_003113884.1, O1O_RS53255, WP_003114737.1, O1O_RS54965, O1O_RS33735, O1O_RS46965, WP_003114221.1, O1O_RS49335